A KEGG organism pathway
Organism: Buchnera aphidicola USDA (Myzus persicae) (Prokaryotes > Bacteria > Enterobacteria > Buchnera)
Genes are placed on KEGG's reference pathway by orthology. The organism may not use every step.

Reaction sequence 1 (genes listed for only part of it):
(1) Tetrahydrofolate <=> 5,10-Methylenetetrahydrofolate. 5,10-Methylenetetrahydrofolate + Glycine + H2O <=> Tetrahydrofolate + L-Serine (R00945, EC 2.1.2.1). Catalysed by glycine hydroxymethyltransferase: glya (BUMPUSDA_CDS00308).
(2) 5,10-Methylenetetrahydrofolate <=> 5,10-Methenyltetrahydrofolate. 5,10-Methylenetetrahydrofolate + NADP+ <=> 5,10-Methenyltetrahydrofolate + NADPH (R01220, EC 1.5.1.5). Catalysed by methylenetetrahydrofolate dehydrogenase (NADP+) / methenyltetrahydrofolate cyclohydrolase: fold (BUMPUSDA_CDS00113).
(3) 5,10-Methenyltetrahydrofolate <=> 10-Formyltetrahydrofolate. 5,10-Methenyltetrahydrofolate + H2O <=> 10-Formyltetrahydrofolate + H+ (R01655, EC 3.5.4.9). Catalysed by methylenetetrahydrofolate dehydrogenase (NADP+) / methenyltetrahydrofolate cyclohydrolase: fold.
(4) 10-Formyltetrahydrofolate <=> Tetrahydrofolate. Reaction R00943. No gene is listed for this step.

Further reactions:
- L-Methionine => S-Adenosyl-L-methionine. Orthophosphate + Diphosphate + S-Adenosyl-L-methionine <=> ATP + L-Methionine + H2O (R00177, EC 2.5.1.6). Catalysed by S-adenosylmethionine synthetase: metk (BUMPUSDA_CDS00191).
- 5,10-Methylenetetrahydrofolate <=> Dihydrofolate. dUMP + 5,10-Methylenetetrahydrofolate <=> Dihydrofolate + dTMP (R02101, EC 2.1.1.45). Catalysed by thymidylate synthase: thya (BUMPUSDA_CDS00159).
- Dihydrofolate <=> Tetrahydrofolate. Tetrahydrofolate + NAD+ <=> Dihydrofolate + NADH + H+ (R00936, EC 1.5.1.3). Catalysed by dihydrofolate reductase: fola (BUMPUSDA_CDS00451).
- Dihydrofolate <=> Tetrahydrofolate. Tetrahydrofolate + NADP+ <=> Dihydrofolate + NADPH + H+ (R00939, EC 1.5.1.3). Catalysed by dihydrofolate reductase: fola.
- 5,10-Methylenetetrahydrofolate => 5-Methyltetrahydrofolate. 5-Methyltetrahydrofolate + NAD+ <=> 5,10-Methylenetetrahydrofolate + NADH + H+ (R07168, EC 1.5.1.54). Catalysed by methylenetetrahydrofolate reductase (NADH): metf (BUMPUSDA_CDS00543).
- Folinic acid => 5,10-Methenyltetrahydrofolate. ATP + Folinic acid + H+ <=> ADP + Orthophosphate + 5,10-Methenyltetrahydrofolate (R02301, EC 6.3.3.2). Catalysed by 5-formyltetrahydrofolate cyclo-ligase: ygfa (BUMPUSDA_CDS00188).
- 10-Formyltetrahydrofolate <=> Tetrahydrofolate. 10-Formyltetrahydrofolate + 1-(5'-Phosphoribosyl)-5-amino-4-imidazolecarboxamide <=> Tetrahydrofolate + 1-(5'-Phosphoribosyl)-5-formamido-4-imidazolecarboxamide (R04560, EC 2.1.2.3). Catalysed by phosphoribosylaminoimidazolecarboxamide formyltransferase / IMP cyclohydrolase: purh (BUMPUSDA_CDS00554).
- Folate => Tetrahydrofolate. Tetrahydrofolate + 2 NAD+ <=> Folate + 2 NADH + 2 H+ (R00937, EC 1.5.1.3). Catalysed by dihydrofolate reductase: fola.
- Folate => Tetrahydrofolate. Tetrahydrofolate + 2 NADP+ <=> Folate + 2 NADPH + 2 H+ (R00940, EC 1.5.1.3). Catalysed by dihydrofolate reductase: fola.
- Folate <=> Dihydrofolate. Dihydrofolate + NAD+ <=> Folate + NADH + H+ (R02235, EC 1.5.1.3). Catalysed by dihydrofolate reductase: fola.
- Folate <=> Dihydrofolate. Dihydrofolate + NADP+ <=> Folate + NADPH + H+ (R02236, EC 1.5.1.3). Catalysed by dihydrofolate reductase: fola.

Other genes on the map:
- lpda (BUMPUSDA_CDS00387): Lpda [K00382; EC 1.8.1.4]

This pathway is One carbon pool by folate - Buchnera aphidicola USDA (Myzus persicae).
KEGG pathway bapu00670
Class: Metabolism > Metabolism of cofactors and vitamins
